# Styrene degradation - Pseudomonas putida KT2440
KEGG pathway ppu00643
Organism: Pseudomonas putida KT2440 (Prokaryotes > Bacteria > other Gammaproteobacteria > Pseudomonas)
The steps and any description are KEGG's general ones. This genome's genes are matched to them by orthology.
Class: Metabolism > Xenobiotics biodegradation and metabolism

## Reactions
Homogentisate => 4-Maleylacetoacetate. Homogentisate + Oxygen <=> 4-Maleylacetoacetate (R02519, EC 1.13.11.5). Catalysed by homogentisate 1,2-dioxygenase: hmgA (PP_4621).
4-Maleylacetoacetate <=> 4-Fumarylacetoacetate (R03181, EC 5.2.1.2). Catalysed by maleylacetoacetate isomerase: hmgC (PP_4619).
4-Fumarylacetoacetate => Fumarate + Acetoacetate. Acetoacetate + Fumarate <=> 4-Fumarylacetoacetate + H2O (R01364, EC 3.7.1.2). Catalysed by fumarylacetoacetase: hmgB (PP_4620).
Acrylamide => Acrylic acid. Acrylic acid + Ammonia <=> Acrylamide + H2O (R05551, EC 3.5.1.4). Catalysed by amidase: PP_2932.
Phenylacetaldehyde => Phenylacetic acid. Phenylacetaldehyde + NAD+ + H2O <=> Phenylacetic acid + NADH + H+ (R02536, EC 1.2.1.39). Catalysed by phenylacetaldehyde dehydrogenase: peaE (PP_3463).
2-Phenylacetamide => Phenylacetic acid. 2-Phenylacetamide + H2O <=> Phenylacetic acid + Ammonia (R02540, EC 3.5.1.4). Catalysed by amidase: PP_2932.
